Peptidoglycan biosynthesis in Carnobacterium maltaromaticum
Subsystem of Carnobacterium_maltaromaticum_A35_bc79__testmultiplegenomes.RAST.fbamodel (TheMEMOLab/SalmonMicrobialGenomeAtlas_SMGA), a genome-scale metabolic model of Carnobacterium maltaromaticum. It holds 7 reactions and 5 genes.
The model file names no subsystems; reactions are grouped by the subsystem or pathway that their identifiers have in BiGG, VMH, KEGG or MetaCyc, so a group may be only a fragment of its pathway.

1. UDP-N-acetylmuramoyl-L-alanyl-D-glutamyl-L-lysine:alanyl-D-alanine (rxn03141_c0), EC 6.3.2.10
   ATP + Ala-Ala + UDP-N-acetylmuramoyl-L-alanyl-gamma-D-glutamyl-L-lysine -> ADP + Phosphate + H+ + UDPMurAc(oyl-L-Ala-D-gamma-Glu-L-Lys-D-Ala-D-Ala)  (cytosol_0)
   Genes: Carnobacterium_maltaromaticum_A35_bc79__testmultiplegenomes.RAST.CDS.731

2. UDPMurAcoyl L Ala D gamma Glu L Lys D Ala D Ala undecaprenyl phosphate phospho N acetylmuramoyl pentapeptide transferase (rxn03903_c0), EC 2.7.8.13
   Undecaprenylphosphate + UDPMurAc(oyl-L-Ala-D-gamma-Glu-L-Lys-D-Ala-D-Ala) <-> UMP + MurAc(oyl-L-Ala-D-gamma-Glu-L-Lys-D-Ala-D-Ala)-diphospho- undecaprenol  (cytosol_0)
   Genes: Carnobacterium_maltaromaticum_A35_bc79__testmultiplegenomes.RAST.CDS.1421

3. UDP N acetylmuramoyl L alanyl gamma D glutamyl meso 2 6 diaminopimeloyl D alanyl D alanine undecaprenyl phosphate phospho N acetylmuramoyl pentapeptide transferase (rxn03904_c0), EC 2.7.8.13
   Undecaprenylphosphate + UDP-N-acetylmuramoyl-L-alanyl-D-glutamyl-6-carboxy-L-lysyl-D-alanyl- D-alanine <-> UMP + Undecaprenyl-diphospho-N-acetylmuramoyl-L-alanyl-D-glutamyl-meso-2-6-diaminopimeloyl-D-alanyl-D-alanine  (cytosol_0)
   Genes: Carnobacterium_maltaromaticum_A35_bc79__testmultiplegenomes.RAST.CDS.1421

4. UDP N acetyl D glucosamine undecaprenyl diphospho N acetylmuramoyl L alanyl gamma D glutamyl meso 2 6 diaminopimeloyl D alanyl D alanine 4 beta N acetylglucosaminlytransferase (rxn03408_c0), EC 2.4.1.227
   UDP-N-acetylglucosamine + Undecaprenyl-diphospho-N-acetylmuramoyl-L-alanyl-D-glutamyl-meso-2-6-diaminopimeloyl-D-alanyl-D-alanine <-> UDP + Undecaprenyl-diphospho-N-acetylmuramoyl--N-acetylglucosamine-L-ala-D-glu-meso-2-6-diaminopimeloyl-D-ala-D-ala  (cytosol_0)
   Genes: Carnobacterium_maltaromaticum_A35_bc79__testmultiplegenomes.RAST.CDS.1424

5. UDP N acetyl D glucosamine N acetyl alpha D muramyloyl L Ala gamma D Glu L Lys D Ala D Ala diphosphoundecaprenol 4 beta N acetylglucosaminlytransferase (rxn03933_c0), EC 2.4.1.227
   UDP-N-acetylglucosamine + MurAc(oyl-L-Ala-D-gamma-Glu-L-Lys-D-Ala-D-Ala)-diphospho- undecaprenol <-> UDP + Undecaprenyl-diphospho-N-acetylmuramoyl-(N-acetylglucosamine)-L-alanyl-gamma-D-glutamyl-L-lysyl-D-alanyl-D-alanine  (cytosol_0)
   Genes: Carnobacterium_maltaromaticum_A35_bc79__testmultiplegenomes.RAST.CDS.1424

6. Undecaprenyl diphospho N acetylmuramoyl N acetylglucosamine L alanyl gamma D glutamyl L lysyl D alanyl D alanine ammonia ligase ADP forming (rxn03407_c0), EC 6.3.5.-
   ATP + NH3 + Undecaprenyl-diphospho-N-acetylmuramoyl-(N-acetylglucosamine)-L-alanyl-gamma-D-glutamyl-L-lysyl-D-alanyl-D-alanine -> ADP + Phosphate + H+ + Undecaprenyl-diphospho-N-acetylmuramoyl-(N-acetylglucosamine)-L-alanyl-D-isoglutaminyl-L-lysyl-D-alanyl-D-alanine  (cytosol_0)
   Genes: Carnobacterium_maltaromaticum_A35_bc79__testmultiplegenomes.RAST.CDS.2418

7. Undecaprenyl-diphosphate phosphohydrolase (rxn03901_c0), EC 3.6.1.27
   H2O + Bactoprenyl diphosphate -> Phosphate + 2 H+ + Undecaprenylphosphate  (cytosol_0)
   Genes: Carnobacterium_maltaromaticum_A35_bc79__testmultiplegenomes.RAST.CDS.853

Genes: Carnobacterium_maltaromaticum_A35_bc79__testmultiplegenomes.RAST.CDS.1424, Carnobacterium_maltaromaticum_A35_bc79__testmultiplegenomes.RAST.CDS.1421, Carnobacterium_maltaromaticum_A35_bc79__testmultiplegenomes.RAST.CDS.2418, Carnobacterium_maltaromaticum_A35_bc79__testmultiplegenomes.RAST.CDS.731, Carnobacterium_maltaromaticum_A35_bc79__testmultiplegenomes.RAST.CDS.853